De Novo Triacylglycerol Biosynthesis TG(22:0/13:0/a-21:0) (SMP0102468, PW103508)

Organism: Mus musculus
Category: Metabolic
Propagated by homology from PW036950

Description:
A triglyceride (TG, triacylglycerol, TAG, or triacylglyceride) is an ester derived from glycerol and three fatty acids. Triglycerides are the main constituents of body fat in humans and other animals, as well as vegetable fat. They are also present in the blood to enable the bidirectional transference of adipose fat and blood glucose from the liver, and are a major component of human skin oils (Wikipedia). De novo biosynthesis of triglycerides is also known as the phosphatidic acid pathway, and it is mainly associated with the liver and adipose tissue. All membrane-localized enzymes are coloured dark green in the image. First, dihydroxyacetone phosphate (or glycerone phosphate) from glycolysis is used by the cytosolic enzyme glycerol-3-phosphate dehydrogenase [NAD(+)] to synthesize sn-glycerol 3-phosphate. Second, the mitochondrial outer membrane enzyme glycerol-3-phosphate acyltransferase esterifies an acyl-group to the sn-1 position of sn-glycerol 3-phosphate to form 1-acyl-sn-glycerol 3-phosphate (lysophosphatidic acid or LPA). The next three steps are localized to the endoplasmic reticulum membrane. The enzyme 1-acyl-sn-glycerol-3-phosphate acyltransferase converts LPA into phosphatidic acid (1,2-diacyl-sn-glycerol 3-phosphate) by esterifying an acyl-group to the sn-2 position of the glycerol backbone. Next, magnesium-dependent phosphatidate phosphatase catalyzes the conversion of phosphatidic acid into diacylglycerol. Last, the enzyme diacylglycerol O-acyltransferase synthesizes triacylglycerol from diacylglycerol and a fatty acyl-CoA.

Steps:
1. NADH + Dihydroxyacetone phosphate + Hydrogen Ion => NAD + Glycerol 3-phosphate; enzyme: Glycerol-3-phosphate dehydrogenase [NAD(+)], cytoplasmic (Gpd1)
2. Docosanoyl-CoA + Glycerol 3-phosphate => Coenzyme A + LPA(22:0/0:0); enzyme: Glycerol-3-phosphate acyltransferase 1, mitochondrial (Gpam)
3. Transport: LPA(22:0/0:0) [Mitochondrial Outer Membrane] => LPA(22:0/0:0) [Endoplasmic Reticulum Membrane]
4. Tridecanoyl-CoA + LPA(22:0/0:0) => Coenzyme A + PA(22:0/13:0); enzyme: 1-acyl-sn-glycerol-3-phosphate acyltransferase beta (Agpat2)
5. PA(22:0/13:0) + Water => Phosphate + DG(22:0/13:0/0:0); enzyme: Phosphatidate phosphatase LPIN1 (Lpin1)
6. Anteisoheneicosanoyl-CoA + DG(22:0/13:0/0:0) => Coenzyme A + TG(22:0/13:0/a-21:0); enzyme: Diacylglycerol O-acyltransferase 1 (Dgat1)

Linked pathways:
Glycolysis via Dihydroxyacetone phosphate

Proteins:
Diacylglycerol O-acyltransferase 1 (Dgat1, Q9Z2A7); Glycerol-3-phosphate acyltransferase 1, mitochondrial (Gpam, Q61586); Phosphatidate phosphatase LPIN1 (Lpin1, Q91ZP3); 1-acyl-sn-glycerol-3-phosphate acyltransferase beta (Agpat2, Q8K3K7); Glycerol-3-phosphate dehydrogenase [NAD(+)], cytoplasmic (Gpd1, P13707)

Metabolites:
Anteisoheneicosanoyl-CoA; Coenzyme A; DG(22:0/13:0/0:0); Dihydroxyacetone phosphate; Docosanoyl-CoA; Glycerol 3-phosphate; Hydrogen Ion; LPA(22:0/0:0); NAD; NADH; PA(22:0/13:0); Phosphate; TG(22:0/13:0/a-21:0); Tridecanoyl-CoA; Water

References:
PMID 8944226